A KEGG organism pathway
Organism: Mucilaginibacter sp. KACC 22063 (Prokaryotes > Bacteria > Bacteroidota > Mucilaginibacter)
Projected from a reference pathway through KEGG orthologs, so not all of it need apply to this organism.
Only part of this genome's gene assignments is listed here.

## Reactions
- UDP-N-acetyl-alpha-D-glucosamine => UDP-3-O-(3-hydroxytetradecanoyl)-N-acetylglucosamine. (3R)-3-Hydroxytetradecanoyl-[acyl-carrier protein] + UDP-N-acetyl-alpha-D-glucosamine <=> Acyl-carrier protein + UDP-3-O-(3-hydroxytetradecanoyl)-N-acetylglucosamine (R04567, EC 2.3.1.129). Catalysed by UDP-N-acetylglucosamine acyltransferase: lpxA (PQ461_20665).

The pathway described above: Lipopolysaccharide biosynthesis - Mucilaginibacter sp. KACC 22063
KEGG pathway muci00540
Class: Metabolism > Glycan biosynthesis and metabolism
